# Cardiolipin Biosynthesis CL(22:5(7Z,10Z,13Z,16Z,19Z)/18:1(9Z)/18:2(9Z,12Z)/22:6(4Z,7Z,10Z,13Z,16Z,19Z)) (SMP0701059)

Organism: Rattus norvegicus
Category: Metabolite Pathway / Metabolic

## Description
Cardiolipin (CL) is an important component of the inner mitochondrial membrane where it constitutes about 20% of the total lipid composition. It is essential for the optimal function of numerous enzymes that are involved in mitochondrial energy metabolism (Wikipedia). Cardiolipin biosynthesis occurs mainly in the mitochondria, but there also exists an alternative synthesis route for CDP-diacylglycerol that takes place in the endoplasmic reticulum. This second route may supplement this pathway. All membrane-localized enzymes are coloured dark green in the image. First, dihydroxyacetone phosphate (or glycerone phosphate) from glycolysis is used by the cytosolic enzyme glycerol-3-phosphate dehydrogenase [NAD(+)] to synthesize sn-glycerol 3-phosphate. Second, the mitochondrial outer membrane enzyme glycerol-3-phosphate acyltransferase esterifies an acyl-group to the sn-1 position of sn-glycerol 3-phosphate to form 1-acyl-sn-glycerol 3-phosphate (lysophosphatidic acid or LPA). Third, the enzyme 1-acyl-sn-glycerol-3-phosphate acyltransferase converts LPA into phosphatidic acid (PA or 1,2-diacyl-sn-glycerol 3-phosphate) by esterifying an acyl-group to the sn-2 position of the glycerol backbone. PA is then transferred to the inner mitochondrial membrane to continue cardiolipin synthesis. Fourth, magnesium-dependent phosphatidate cytidylyltransferase catalyzes the conversion of PA into CDP-diacylglycerol. Fifth, CDP-diacylglycerol--glycerol-3-phosphate 3-phosphatidyltransferase synthesizes phosphatidylglycerophosphate (PGP). Sixth, phosphatidylglycerophosphatase and protein-tyrosine phosphatase dephosphorylates PGP to form phosphatidylglycerol (PG). Last, cardiolipin synthase catalyzes the synthesis of cardiolipin by transferring a phosphatidyl group from a second CDP-diacylglycerol to PG. It requires a divalent metal cation cofactor.

## References
PMID 15057822, PMID 22673903, PMID 15489334, PMID 15632090